Reactions with no subsystem in Marivirga tractuosa DSM 4126 (part 2 of 2)
Subsystem of KBase model GCF_000183425.1, a genome-scale metabolic model of Marivirga tractuosa DSM 4126. It holds 220 reactions and 190 genes.

108. 12-methyl-3-oxo-tetra-decanoyl-ACP:NADP+ oxidoreductase (rxn05376_c0), EC 1.1.1.0
   NADPH + H+ + 12-methyl-3-oxo-tetra-decanoyl-ACP ⇌ NADP + 12-methyl-3-hydroxy-tetra-decanoyl-ACP  (cytosol)
   Genes: FTRAC_RS10740 and FTRAC_RS18170 and FTRAC_RS10825 and FTRAC_RS09295 and FTRAC_RS14150 and FTRAC_RS01690 and FTRAC_RS16595 and FTRAC_RS09435

109. 12-methyl-3-hydroxy-tetra-decanoyl-ACP hydro-lyase (rxn05377_c0), EC 4.2.1.0
   12-methyl-3-hydroxy-tetra-decanoyl-ACP → H2O + 12-methyl-trans-tetra-dec-2-enoyl-ACP  (cytosol)

110. 12-methyl-trans-tetra-dec-2-enoyl-ACP:NAD+ oxidoreductase (A-specific) (rxn05437_c0), EC 1.3.1.0
   NADH + H+ + 12-methyl-trans-tetra-dec-2-enoyl-ACP → NAD + 12-methyl-tetra-decanoyl-ACP  (cytosol)
   Genes: FTRAC_RS01595

111. 12-methyl-tetra-decanoyl-ACP:malonyl-[acyl-carrier-protein] C-acyltransferase (decarboxylating) (rxn05379_c0), EC 2.3.1.0
   Malonyl-acyl-carrierprotein- + 12-methyl-tetra-decanoyl-ACP → CO2 + ACP + 14-methyl-3-oxo-hexa-decanoyl-ACP  (cytosol)
   Genes: FTRAC_RS18165 and FTRAC_RS08505 and FTRAC_RS05885 and FTRAC_RS15995 and FTRAC_RS03780

112. 14-methyl-3-oxo-hexa-decanoyl-ACP:NADP+ oxidoreductase (rxn05380_c0), EC 1.1.1.0
   NADPH + H+ + 14-methyl-3-oxo-hexa-decanoyl-ACP ⇌ NADP + 14-methyl-3-hydroxy-hexa-decanoyl-ACP  (cytosol)
   Genes: FTRAC_RS10740 and FTRAC_RS16595 and FTRAC_RS10825 and FTRAC_RS09295 and FTRAC_RS14150 and FTRAC_RS01690 and FTRAC_RS18170 and FTRAC_RS09435

113. 14-methyl-3-hydroxy-hexa-decanoyl-ACP hydro-lyase (rxn05381_c0), EC 4.2.1.0
   14-methyl-3-hydroxy-hexa-decanoyl-ACP → H2O + 14-methyl-trans-hexa-dec-2-enoyl-ACP  (cytosol)

114. 14-methyl-trans-hexa-dec-2-enoyl-ACP:NAD+ oxidoreductase (A-specific) (rxn05438_c0), EC 1.3.1.0
   NADH + H+ + 14-methyl-trans-hexa-dec-2-enoyl-ACP → NAD + 14-methyl-hexa-decanoyl-ACP  (cytosol)
   Genes: FTRAC_RS01595

115. anteisoheptadecanoyl-lipoteichoic acid synthesis (n=24), linked, N-acetylglucosamine substituted (rxn10311_c0), EC 2.7.8.-
   24 UDP-N-acetylglucosamine + Anteisoheptadecanoyllipoteichoic acid (n=24), linked, unsubstituted ⇌ 24 UDP + Anteisoheptadecanoyllipoteichoic acid (n=24), linked, N-acetyl-D-glucosamine  (cytosol)
   Genes: FTRAC_RS13270

116. citrate hydroxymutase (rxn00973_c0), EC 4.2.1.3
   Citrate ⇌ Isocitrate  (cytosol)
   Genes: FTRAC_RS18800

117. DNA replication (rxn13783_c0)
   → DNA replication  (cytosol)
   Genes: FTRAC_RS02500 and FTRAC_RS16770 and FTRAC_RS00010 and FTRAC_RS17510 and FTRAC_RS04545 and FTRAC_RS17745 and FTRAC_RS01470 and FTRAC_RS12945 and FTRAC_RS17815 and FTRAC_RS15670 and FTRAC_RS07135 and FTRAC_RS03230 and FTRAC_RS04120 and FTRAC_RS04685 and FTRAC_RS13785 and FTRAC_RS01625 and FTRAC_RS07310 and FTRAC_RS04215 and FTRAC_RS03215 and FTRAC_RS00340 and FTRAC_RS18980

118. aminopeptidase (rxn12637_c0), EC 3.4.13.18
   H2O + gly-asp-L ⇌ Glycine + L-Aspartate  (cytosol)
   Genes: FTRAC_RS07280 or (FTRAC_RS06870 and FTRAC_RS07850) or (FTRAC_RS06870 and FTRAC_RS07850)

119. Gly-Phe aminopeptidase (rxn12846_c0), EC 3.4.11.2
   H2O + Gly-Phe ⇌ Glycine + L-Phenylalanine  (cytosol)
   Genes: FTRAC_RS07280 or (FTRAC_RS06870 and FTRAC_RS07850) or (FTRAC_RS06870 and FTRAC_RS07850)

120. aminopeptidase (rxn12641_c0), EC 3.4.13.18
   H2O + L-alanylglycine ⇌ Glycine + L-Alanine  (cytosol)
   Genes: FTRAC_RS07280 or (FTRAC_RS06870 and FTRAC_RS07850) or (FTRAC_RS06870 and FTRAC_RS07850)

121. Gly-Try aminopeptidase (rxn12847_c0), EC 3.4.11.2
   H2O + Gly-Tyr ⇌ Glycine + L-Tyrosine  (cytosol)
   Genes: FTRAC_RS07280 or (FTRAC_RS06870 and FTRAC_RS07850) or (FTRAC_RS06870 and FTRAC_RS07850)

122. aminopeptidase (rxn12646_c0), EC 3.4.13.18
   H2O + Gly-Gln ⇌ Glycine + L-Glutamine  (cytosol)
   Genes: FTRAC_RS07280 or (FTRAC_RS06870 and FTRAC_RS07850) or (FTRAC_RS06870 and FTRAC_RS07850)

123. Gly-Cys aminopeptidase (rxn12844_c0), EC 3.4.11.2
   H2O + Gly-Cys ⇌ Glycine + L-Cysteine  (cytosol)
   Genes: FTRAC_RS07280 or (FTRAC_RS06870 and FTRAC_RS07850) or (FTRAC_RS06870 and FTRAC_RS07850)

124. methionyl aminopeptidase (rxn12634_c0)
   H2O + gly-glu-L ⇌ L-Glutamate + Glycine  (cytosol)
   Genes: FTRAC_RS07280 or (FTRAC_RS06870 and FTRAC_RS07850) or (FTRAC_RS06870 and FTRAC_RS07850)

125. 10-Formyltetrahydrofolate:L-glutamate ligase (ADP-forming) (rxn01210_c0), EC 6.3.2.12, 6.3.2.17
   ATP + L-Glutamate + 10-Formyltetrahydrofolate → ADP + Phosphate + H+ + 10-Formyl-THF-L-glutamate  (cytosol)
   Genes: FTRAC_RS01660

126. methionyl aminopeptidase (rxn12640_c0)
   H2O + ala-L-glu-L ⇌ L-Glutamate + L-Alanine  (cytosol)
   Genes: FTRAC_RS07280 or (FTRAC_RS06870 and FTRAC_RS07850) or (FTRAC_RS06870 and FTRAC_RS07850)

127. 4-Hydroxy-L-glutamate:2-oxoglutarate aminotransferase (rxn02339_c0), EC 2.6.1.23
   2-Oxoglutarate + 4-Hydroxy-L-glutamate ⇌ L-Glutamate + 4-Hydroxy-2-oxoglutarate  (cytosol)
   Genes: FTRAC_RS08870 and FTRAC_RS07925 and FTRAC_RS01475 and FTRAC_RS13315

128. gamma-glutamyltranspeptidase family protein (rxn02792_c0), EC 2.3.2.2
   L-Glutamate + H+ + L-3-Cyanoalanine → H2O + CO2 + gamma-Glutamyl-3-aminopropiononitrile  (cytosol)
   Genes: FTRAC_RS06670

129. methionyl aminopeptidase (rxn12644_c0)
   H2O + ala-L-Thr-L ⇌ L-Alanine + L-Threonine  (cytosol)
   Genes: FTRAC_RS07280 or (FTRAC_RS06870 and FTRAC_RS07850) or (FTRAC_RS06870 and FTRAC_RS07850)

130. aminopeptidase (rxn12639_c0), EC 3.4.13.18
   H2O + Ala-Gln ⇌ L-Alanine + L-Glutamine  (cytosol)
   Genes: FTRAC_RS07280 or (FTRAC_RS06870 and FTRAC_RS07850) or (FTRAC_RS06870 and FTRAC_RS07850)

131. aminopeptidase (rxn12633_c0), EC 3.4.13.18
   H2O + ala-L-asp-L ⇌ L-Alanine + L-Aspartate  (cytosol)
   Genes: FTRAC_RS07280 or (FTRAC_RS06870 and FTRAC_RS07850) or (FTRAC_RS06870 and FTRAC_RS07850)

132. aminopeptidase (rxn12642_c0), EC 3.4.13.18
   H2O + Ala-His ⇌ L-Alanine + L-Histidine  (cytosol)
   Genes: FTRAC_RS07280 or (FTRAC_RS06870 and FTRAC_RS07850) or (FTRAC_RS06870 and FTRAC_RS07850)

133. methionyl aminopeptidase (rxn12636_c0)
   H2O + H+ + met-L-ala-L ⇌ L-Alanine + L-Methionine  (cytosol)
   Genes: FTRAC_RS07280 or (FTRAC_RS06870 and FTRAC_RS07850) or (FTRAC_RS06870 and FTRAC_RS07850)

134. aminopeptidase (rxn12635_c0), EC 3.4.13.18
   H2O + Gly-Met ⇌ Glycine + L-Methionine  (cytosol)
   Genes: FTRAC_RS07280 or (FTRAC_RS06870 and FTRAC_RS07850) or (FTRAC_RS06870 and FTRAC_RS07850)

135. Gly-Leu aminopeptidase (rxn12845_c0), EC 3.4.11.2
   H2O + Gly-Leu ⇌ Glycine + L-Leucine  (cytosol)
   Genes: FTRAC_RS07280 or (FTRAC_RS06870 and FTRAC_RS07850) or (FTRAC_RS06870 and FTRAC_RS07850)

136. methionyl aminopeptidase (rxn12645_c0)
   H2O + gly-asn-L ⇌ Glycine + L-Asparagine  (cytosol)
   Genes: FTRAC_RS07280 or (FTRAC_RS06870 and FTRAC_RS07850) or (FTRAC_RS06870 and FTRAC_RS07850)

137. L-phenylalanine,tetrahydrobiopterin:oxygen oxidoreductase(4-hydroxylating) (rxn04989_c0), EC 1.14.16.1
   O2 + L-Phenylalanine + Tetrahydrobiopterin → L-Tyrosine + 4a-Hydroxytetrahydrobiopterin  (cytosol)
   Genes: FTRAC_RS07130

138. 4a-hydroxytetrahydrobiopterin hydro-lyase (rxn03236_c0), EC 4.2.1.96
   4a-Hydroxytetrahydrobiopterin ⇌ H2O + Dihydrobiopterin  (cytosol)
   Genes: FTRAC_RS10040

139. isopentadecanoyl-lipoteichoic acid synthesis (n=24), linked, glucose substituted (rxn10304_c0), EC 2.4.1.52
   24 UDP-glucose + Isopentadecanoyllipoteichoic acid (n=24), linked, unsubstituted ⇌ 24 UDP + Isopentadecanoyllipoteichoic acid (n=24), linked, glucose substituted  (cytosol)
   Genes: FTRAC_RS02905

140. NAD kinase (dTTP) (rxn10060_c0), EC 2.7.1.23
   NAD + TTP ⇌ NADP + H+ + dTDP  (cytosol)
   Genes: FTRAC_RS08930

141. palmitoyl-lipoteichoic acid synthesis (n=24), linked, N-acetylglucosamine substituted (rxn10307_c0), EC 2.7.8.-
   24 UDP-N-acetylglucosamine + Palmitoyllipoteichoic acid (n=24), linked, unsubstituted ⇌ 24 UDP + Palmitoyllipoteichoic acid (n=24), linked, N-acetyl-D-glucosamine  (cytosol)
   Genes: FTRAC_RS13270

142. methionyl aminopeptidase (rxn12638_c0)
   H2O + gly-pro-L → Glycine + L-Proline  (cytosol)
   Genes: FTRAC_RS07280 or (FTRAC_RS06870 and FTRAC_RS07850) or (FTRAC_RS06870 and FTRAC_RS07850)

143. (S)-2-methylbutanoyl-CoA:oxygen 2,3-oxidoreductase (rxn02268_c0), EC 1.3.99.2
   O2 + 2 2-Methylbutyryl-CoA → 2 H2O + 2 Tiglyl-CoA  (cytosol)
   Genes: (FTRAC_RS08445 and FTRAC_RS12035) or (FTRAC_RS05130 and FTRAC_RS10240)

144. FACOAL150(anteiso) (rxn05248_c0), EC 6.2.1.3
   ATP + CoA + fa4 → PPi + AMP + fa4coa  (cytosol)
   Genes: FTRAC_RS12635 and FTRAC_RS04560 and FTRAC_RS08175 and FTRAC_RS18155

145. anteisopentadecanoyl-lipoteichoic acid synthesis (n=24), linked, N-acetylglucosamine substituted (rxn10314_c0), EC 2.7.8.-
   24 UDP-N-acetylglucosamine + Anteisopentadecanoyllipoteichoic acid (n=24), linked, unsubstituted ⇌ 24 UDP + Anteisopentadecanoyllipoteichoic acid (n=24), linked, N-acetyl-D-glucosamine  (cytosol)
   Genes: FTRAC_RS13270

146. NCAIR synthetase and NCAIR mutase (rxn05229_c0)
   ATP + H2CO3 + AIR → ADP + Phosphate + H+ + 5'-Phosphoribosyl-4-carboxy-5-aminoimidazole  (cytosol)
   Genes: FTRAC_RS12900 and FTRAC_RS12905

147. 14-methyl-trans-pentadec-2-enoyl-ACP:NAD+ oxidoreductase (A-specific) (rxn05450_c0), EC 1.3.1.0
   NADH + H+ + 14-methyl-trans-pentadec-2-enoyl-ACP → NAD + 14-methyl-pentadecanoyl-ACP  (cytosol)
   Genes: FTRAC_RS01595

148. Acetyl-CoA:carbon-dioxide ligase (ADP-forming) (rxn06673_c0), EC 6.4.1.2
   Acetyl-CoA + Carboxybiotin-carboxyl-carrier protein → Malonyl-CoA + Holo-[carboxylase]  (cytosol)
   Genes: FTRAC_RS08495 and FTRAC_RS15790 and FTRAC_RS00940

149. 10-methyl-trans-undec-2-enoyl-ACP:NAD+ oxidoreductase (A-specific) (rxn05448_c0), EC 1.3.1.0
   NADH + H+ + 10-methyl-trans-undec-2-enoyl-ACP → NAD + 10-methyl-undecanoyl-ACP  (cytosol)
   Genes: FTRAC_RS01595

150. 10-methyl-undecanoyl-ACP:malonyl-[acyl-carrier-protein] C-acyltransferase (decarboxylating) (rxn05425_c0), EC 2.3.1.0
   Malonyl-acyl-carrierprotein- + 10-methyl-undecanoyl-ACP → CO2 + ACP + 12-methyl-3-oxo-tridecanoyl-ACP  (cytosol)
   Genes: FTRAC_RS18165 and FTRAC_RS08505 and FTRAC_RS05885 and FTRAC_RS15995 and FTRAC_RS03780

151. 12-methyl-3-oxo-tridecanoyl-ACP:NADP+ oxidoreductase (rxn05426_c0), EC 1.1.1.0
   NADPH + H+ + 12-methyl-3-oxo-tridecanoyl-ACP ⇌ NADP + 12-methyl-3-hydroxy-tridecanoyl-ACP  (cytosol)
   Genes: FTRAC_RS10740 and FTRAC_RS16595 and FTRAC_RS10825 and FTRAC_RS09295 and FTRAC_RS14150 and FTRAC_RS01690 and FTRAC_RS18170 and FTRAC_RS09435

152. 6-methyl-trans-hept-2-enoyl-ACP:NAD+ oxidoreductase (A-specific) (rxn05446_c0), EC 1.3.1.0
   NADH + H+ + 6-methyl-trans-hept-2-enoyl-ACP → NAD + 6-methyl-heptanoyl-ACP  (cytosol)
   Genes: FTRAC_RS01595

153. 6-methyl-heptanoyl-ACP:malonyl-[acyl-carrier-protein] C-acyltransferase (decarboxylating) (rxn05417_c0), EC 2.3.1.0
   Malonyl-acyl-carrierprotein- + 6-methyl-heptanoyl-ACP → CO2 + ACP + 8-methyl-3-oxo-nonanoyl-ACP  (cytosol)
   Genes: FTRAC_RS18165 and FTRAC_RS08505 and FTRAC_RS05885 and FTRAC_RS15995 and FTRAC_RS03780

154. 8-methyl-3-oxo-nonanoyl-ACP:NADP+ oxidoreductase (rxn05418_c0), EC 1.1.1.0
   NADPH + H+ + 8-methyl-3-oxo-nonanoyl-ACP ⇌ NADP + 8-methyl-3-hydroxy-nonanoyl-ACP  (cytosol)
   Genes: FTRAC_RS10740 and FTRAC_RS16595 and FTRAC_RS10825 and FTRAC_RS09295 and FTRAC_RS14150 and FTRAC_RS01690 and FTRAC_RS18170 and FTRAC_RS09435

155. guanylate kinase (GMP:dATP) (rxn09562_c0)
   H+ + dATP + GMP ⇌ GDP + dADP  (cytosol)
   Genes: FTRAC_RS09150

156. RNA transcription (rxn13784_c0)
   → RNA transcription  (cytosol)
   Genes: FTRAC_RS08680 and FTRAC_RS15295 and FTRAC_RS08415 and FTRAC_RS15135 and FTRAC_RS12240 and FTRAC_RS01105 and FTRAC_RS02385 and FTRAC_RS15140 and FTRAC_RS16990 and FTRAC_RS05880

157. anteisoheptadecanoyl-lipoteichoic acid synthesis (n=24), linked, glucose substituted (rxn10302_c0), EC 2.4.1.52
   24 UDP-glucose + Anteisoheptadecanoyllipoteichoic acid (n=24), linked, unsubstituted ⇌ 24 UDP + Anteisoheptadecanoyllipoteichoic acid (n=24), linked, glucose substituted  (cytosol)
   Genes: FTRAC_RS02905

158. Ferrocytochrome-c:oxygen oxidoreductase (rxn00058_c0), EC 1.7.2.1, 1.9.3.1
   O2 + 4 H+ + 4 Cytochrome c2+ ⇌ 2 H2O + 4 Cytochrome c3+  (cytosol)
   Genes: FTRAC_RS08105 or FTRAC_RS18440 or FTRAC_RS18460 or (FTRAC_RS13620 and FTRAC_RS08095) or (FTRAC_RS08095 and FTRAC_RS13615)

159. aldehyde dehydrogenase (aminoacetaldehyde, NAD) (rxn05735_c0)
   H2O + NAD + Aminoacetaldehyde → NADH + Glycine + 2 H+  (cytosol)
   Genes: FTRAC_RS04790 and FTRAC_RS11135

160. aminopeptidase (rxn12643_c0), EC 3.4.13.18
   H2O + Ala-Leu → L-Alanine + L-Leucine  (cytosol)
   Genes: FTRAC_RS07280 or (FTRAC_RS06870 and FTRAC_RS07850) or (FTRAC_RS06870 and FTRAC_RS07850)

161. myristoyl-lipoteichoic acid synthesis (n=24), linked, glucose substituted (rxn10299_c0), EC 2.4.1.52
   24 UDP-glucose + Myristoyllipoteichoic acid (n=24), linked, unsubstituted ⇌ 24 UDP + Myristoyllipoteichoic acid (n=24), linked, glucose substituted  (cytosol)
   Genes: FTRAC_RS02905

162. FACOAL170(anteiso) (rxn05251_c0), EC 6.2.1.3
   ATP + CoA + fa12 → PPi + AMP + fa12coa  (cytosol)
   Genes: FTRAC_RS12635 and FTRAC_RS04560 and FTRAC_RS08175 and FTRAC_RS18155

163. Protein biosynthesis (rxn13782_c0)
   → Protein biosynthesis  (cytosol)
   Genes: FTRAC_RS07580 and FTRAC_RS15255 and FTRAC_RS15120 and FTRAC_RS15290 and FTRAC_RS15165 and FTRAC_RS16810 and FTRAC_RS15250 and FTRAC_RS01405 and FTRAC_RS10105 and FTRAC_RS15465 and FTRAC_RS15215 and FTRAC_RS15240 and FTRAC_RS15190 and FTRAC_RS08420 and FTRAC_RS15990 and FTRAC_RS12045 and FTRAC_RS16815 and FTRAC_RS08690 and FTRAC_RS15205 and FTRAC_RS01410 and FTRAC_RS15235 and FTRAC_RS05055 and FTRAC_RS15280 and FTRAC_RS15125 and FTRAC_RS15225 and FTRAC_RS02560 and FTRAC_RS15200 and FTRAC_RS12325 and FTRAC_RS15130 and FTRAC_RS17350 and FTRAC_RS14340 and FTRAC_RS01415 and FTRAC_RS14545 and FTRAC_RS15220 and FTRAC_RS15265 and FTRAC_RS15300 and FTRAC_RS15155 and FTRAC_RS12580 and FTRAC_RS15230 and FTRAC_RS01095 and FTRAC_RS04865 and FTRAC_RS04135 and FTRAC_RS14550 and FTRAC_RS12230 and FTRAC_RS15150 and FTRAC_RS11945 and FTRAC_RS16200 and FTRAC_RS15170 and FTRAC_RS09130 and FTRAC_RS01610 and FTRAC_RS06295 and FTRAC_RS15245 and FTRAC_RS14800 and FTRAC_RS08675 and FTRAC_RS15285 and FTRAC_RS18010 and FTRAC_RS05995 and FTRAC_RS02550 and FTRAC_RS15195 and FTRAC_RS16820 and FTRAC_RS13945 and FTRAC_RS15185 and FTRAC_RS16655 and FTRAC_RS10110 and FTRAC_RS15180 and FTRAC_RS15210 and FTRAC_RS17325 and FTRAC_RS09125 and FTRAC_RS02545 and FTRAC_RS15260 and FTRAC_RS13090 and FTRAC_RS15175 and FTRAC_RS03305

164. Adenosine 3',5'-bisphosphate 3'-phosphohydrolase (rxn00137_c0), EC 3.1.3.7
   H2O + Adenosine 3-5-bisphosphate → Phosphate + AMP  (cytosol)
   Genes: FTRAC_RS12160

165. Poly(glycerol-phosphate) alpha-glucosyltransferase (rxn10193_c0), EC 2.4.1.52
   45 UDP-glucose + Prenol-45n teichoic acid ⇌ 45 UDP + Prenol-45n teichoic acid-glucose substituted  (cytosol)
   Genes: FTRAC_RS02905

166. acyl-CoA dehydrogenase (decanoyl-CoA) (rxn10012_c0)
   NADH + H+ + (2E)-Decenoyl-CoA → NAD + Decanoyl-CoA  (cytosol)
   Genes: FTRAC_RS08445 and FTRAC_RS12035

167. anteisopentadecanoyl-lipoteichoic acid synthesis (n=24), linked, glucose substituted (rxn10305_c0), EC 2.4.1.52
   24 UDP-glucose + Anteisopentadecanoyllipoteichoic acid (n=24), linked, unsubstituted ⇌ 24 UDP + Anteisopentadecanoyllipoteichoic acid (n=24), linked, glucose substituted  (cytosol)
   Genes: FTRAC_RS02905

168. 2-Acetolactate methylmutase (rxn02187_c0), EC 5.4.99.3
   ALCTT ⇌ 2-Oxo-3-hydroxyisovalerate  (cytosol)
   Genes: FTRAC_RS08190

169. 3-Oxooctodecanoyl-ACP:malonyl-[acyl-carrier-protein] C-acyltransferase (decarboxylating) (rxn05460_c0), EC 2.3.1.0
   hexadecanoyl-acp + Malonyl-acyl-carrierprotein- → CO2 + ACP + 3-Oxooctodecanoyl-ACP  (cytosol)
   Genes: FTRAC_RS18165 and FTRAC_RS08505 and FTRAC_RS05885 and FTRAC_RS15995 and FTRAC_RS03780

170. 3-Hydroxyoctodecanoyl-ACP:NADP+ oxidoreductase (rxn05461_c0), EC 1.1.1.0
   NADPH + H+ + 3-Oxooctodecanoyl-ACP ⇌ NADP + 3-Hydroxyoctodecanoyl-ACP  (cytosol)
   Genes: FTRAC_RS10740 and FTRAC_RS18170 and FTRAC_RS10825 and FTRAC_RS09295 and FTRAC_RS14150 and FTRAC_RS01690 and FTRAC_RS16595 and FTRAC_RS09435

171. isopentadecanoyl-lipoteichoic acid synthesis (n=24), linked, N-acetylglucosamine substituted (rxn10313_c0), EC 2.7.8.-
   24 UDP-N-acetylglucosamine + Isopentadecanoyllipoteichoic acid (n=24), linked, unsubstituted ⇌ 24 UDP + Isopentadecanoyllipoteichoic acid (n=24), linked, N-acetyl-D-glucosamine  (cytosol)
   Genes: FTRAC_RS13270

172. rxn04132 (rxn04132_c0)
   H2O + 5-Hydroxyisourate → CO2 + H+ + (R)-Allantoin  (cytosol)

173. sulphite reductase (rxn05902_c0), EC 1.8.7.1
   3 H2O + H2S + 3 Oxidizedferredoxin ⇌ 6 H+ + Sulfite + 3 Reducedferredoxin  (cytosol)
   Genes: FTRAC_RS14930

174. isoheptadecanoyl-lipoteichoic acid synthesis (n=24), linked, N-acetylglucosamine substituted (rxn10310_c0), EC 2.7.8.-
   24 UDP-N-acetylglucosamine + Isoheptadecanoyllipoteichoic acid (n=24), linked, unsubstituted ⇌ 24 UDP + Isoheptadecanoyllipoteichoic acid (n=24), linked, N-acetyl-D-glucosamine  (cytosol)
   Genes: FTRAC_RS13270

175. FACOAL140(ISO) (rxn05247_c0), EC 6.2.1.3
   ATP + CoA + fa1 → PPi + AMP + fa1coa  (cytosol)
   Genes: FTRAC_RS12635 and FTRAC_RS04560 and FTRAC_RS08175 and FTRAC_RS18155

176. isotetradecanoyl-lipoteichoic acid synthesis (n=24), linked, glucose substituted (rxn10303_c0), EC 2.4.1.52
   24 UDP-glucose + Isotetradecanoyllipoteichoic acid (n=24), linked, unsubstituted ⇌ 24 UDP + Isotetradecanoyllipoteichoic acid (n=24), linked, glucose substituted  (cytosol)
   Genes: FTRAC_RS02905

177. beta-glucosidase (methyl-alpha-D-glucoside) (rxn09978_c0), EC 3.2.1.21
   H2O + alpha-Methyl-D-glucoside ⇌ D-Glucose + Methanol  (cytosol)
   Genes: FTRAC_RS00805

178. beta-glucosidase (rxn09979_c0), EC 3.2.1.21
   H2O + beta-Methylglucoside ⇌ D-Glucose + Methanol  (cytosol)
   Genes: FTRAC_RS00805

179. 4-methyl-trans-pent-2-enoyl-ACP:NAD+ oxidoreductase (A-specific) (rxn05445_c0), EC 1.3.1.0
   NADH + H+ + 4-methyl-trans-pent-2-enoyl-ACP → NAD + 4-methyl-pentanoyl-ACP  (cytosol)
   Genes: FTRAC_RS01595

180. 4-methyl-pentanoyl-ACP:malonyl-[acyl-carrier-protein] C-acyltransferase (decarboxylating) (rxn05413_c0), EC 2.3.1.0
   Malonyl-acyl-carrierprotein- + 4-methyl-pentanoyl-ACP → CO2 + ACP + 6-methyl-3-oxo-heptanoyl-ACP  (cytosol)
   Genes: FTRAC_RS18165 and FTRAC_RS08505 and FTRAC_RS05885 and FTRAC_RS15995 and FTRAC_RS03780

181. 6-methyl-3-oxo-heptanoyl-ACP:NADP+ oxidoreductase (rxn05414_c0), EC 1.1.1.0
   NADPH + H+ + 6-methyl-3-oxo-heptanoyl-ACP ⇌ NADP + 6-methyl-3-hydroxy-heptanoyl-ACP  (cytosol)
   Genes: FTRAC_RS10740 and FTRAC_RS18170 and FTRAC_RS10825 and FTRAC_RS09295 and FTRAC_RS14150 and FTRAC_RS01690 and FTRAC_RS16595 and FTRAC_RS09435

182. 12-methyl-trans-tridec-2-enoyl-ACP:NAD+ oxidoreductase (A-specific) (rxn05449_c0), EC 1.3.1.0
   NADH + H+ + 12-methyl-trans-tridec-2-enoyl-ACP → NAD + 12-methyl-tridecanoyl-ACP  (cytosol)
   Genes: FTRAC_RS01595

183. 12-methyl-tridecanoyl-ACP:malonyl-[acyl-carrier-protein] C-acyltransferase (decarboxylating) (rxn05429_c0), EC 2.3.1.0
   Malonyl-acyl-carrierprotein- + 12-methyl-tridecanoyl-ACP → CO2 + ACP + 14-methyl-3-oxo-pentadecanoyl-ACP  (cytosol)
   Genes: FTRAC_RS18165 and FTRAC_RS08505 and FTRAC_RS05885 and FTRAC_RS15995 and FTRAC_RS03780

184. 14-methyl-3-oxo-pentadecanoyl-ACP:NADP+ oxidoreductase (rxn05430_c0), EC 1.1.1.0
   NADPH + H+ + 14-methyl-3-oxo-pentadecanoyl-ACP ⇌ NADP + 14-methyl-3-hydroxy-pentadecanoyl-ACP  (cytosol)
   Genes: FTRAC_RS10740 and FTRAC_RS18170 and FTRAC_RS10825 and FTRAC_RS09295 and FTRAC_RS14150 and FTRAC_RS01690 and FTRAC_RS16595 and FTRAC_RS09435

185. Glycerone phosphate phosphohydrolase (alkaline optimum) (rxn00743_c0), EC 3.1.3.1, 3.1.3.2
   H2O + Glycerone-phosphate → Phosphate + Glycerone  (cytosol)
   Genes: FTRAC_RS19280 and FTRAC_RS15340

186. glycerol-3-phosphate: acyl-coa acyltransferase (16:0) (rxn10202_c0), EC 2.3.1.15
   H+ + Glycerol-3-phosphate + Palmitoyl-CoA → CoA + 1-hexadecanoyl-sn-glycerol 3-phosphate  (cytosol)
   Genes: FTRAC_RS18750

187. palmitoyl-1-acylglycerol-3-phosphate O-acyltransferase (rxn10211_c0), EC 2.3.1.51
   Palmitoyl-CoA + 1-hexadecanoyl-sn-glycerol 3-phosphate → CoA + 1,2-dihexadecanoyl-sn-glycerol 3-phosphate  (cytosol)
   Genes: FTRAC_RS16115 and FTRAC_RS17320

188. FACOAL170(ISO) (rxn05252_c0), EC 6.2.1.3
   ATP + CoA + fa11 → PPi + AMP + fa11coa  (cytosol)
   Genes: FTRAC_RS12635 and FTRAC_RS04560 and FTRAC_RS08175 and FTRAC_RS18155

189. D-glucose-6-phosphate aldose-ketose-isomerase (rxn00558_c0), EC 5.3.1.9
   D-glucose-6-phosphate ⇌ D-fructose-6-phosphate  (cytosol)
   Genes: FTRAC_RS03980 or FTRAC_RS05415

190. isohexadecanoyl-lipoteichoic acid synthesis (n=24), linked, glucose substituted (rxn10306_c0), EC 2.4.1.52
   24 UDP-glucose + Isohexadecanoyllipoteichoic acid (n=24), linked, unsubstituted ⇌ 24 UDP + Isohexadecanoyllipoteichoic acid (n=24), linked, glucose substituted  (cytosol)
   Genes: FTRAC_RS02905

191. isoheptadecanoyl-lipoteichoic acid synthesis (n=24), linked, glucose substituted (rxn10301_c0), EC 2.4.1.52
   24 UDP-glucose + Isoheptadecanoyllipoteichoic acid (n=24), linked, unsubstituted ⇌ 24 UDP + Isoheptadecanoyllipoteichoic acid (n=24), linked, glucose substituted  (cytosol)
   Genes: FTRAC_RS02905

192. stearoyl-lipoteichoic acid synthesis (n=24), linked, N-acetylglucosamine substituted (rxn10309_c0), EC 2.7.8.-
   24 UDP-N-acetylglucosamine + Stearoyllipoteichoic acid (n=24), linked, unsubstituted ⇌ 24 UDP + Stearoyllipoteichoic acid (n=24), linked, N-acetyl-D-glucosamine  (cytosol)
   Genes: FTRAC_RS13270

193. FACOAL150(ISO) (rxn05249_c0), EC 6.2.1.3
   ATP + CoA + fa3 → PPi + AMP + fa3coa  (cytosol)
   Genes: FTRAC_RS12635 and FTRAC_RS04560 and FTRAC_RS08175 and FTRAC_RS18155

194. Dihydrolipoamide:NAD+ oxidoreductase (rxn01241_c0), EC 1.8.1.4
   NAD + Dihydrolipoamide ⇌ NADH + H+ + Lipoamide  (cytosol)
   Genes: FTRAC_RS16590 or (FTRAC_RS01000 and FTRAC_RS16590) or FTRAC_RS08710

195. isohexadecanoyl-lipoteichoic acid synthesis (n=24), linked, N-acetylglucosamine substituted (rxn10315_c0), EC 2.7.8.-
   24 UDP-N-acetylglucosamine + Isohexadecanoyllipoteichoic acid (n=24), linked, unsubstituted ⇌ 24 UDP + Isohexadecanoyllipoteichoic acid (n=24), linked, N-acetyl-D-glucosamine  (cytosol)
   Genes: FTRAC_RS13270

196. 8-methyl-trans-non-2-enoyl-ACP:NAD+ oxidoreductase (A-specific) (rxn05447_c0), EC 1.3.1.0
   NADH + H+ + 8-methyl-trans-non-2-enoyl-ACP → NAD + 8-methyl-nonanoyl-ACP  (cytosol)
   Genes: FTRAC_RS01595

197. 8-methyl-nonanoyl-ACP:malonyl-[acyl-carrier-protein] C-acyltransferase (decarboxylating) (rxn05421_c0), EC 2.3.1.0
   Malonyl-acyl-carrierprotein- + 8-methyl-nonanoyl-ACP → CO2 + ACP + 10-methyl-3-oxo-undecanoyl-ACP  (cytosol)
   Genes: FTRAC_RS18165 and FTRAC_RS08505 and FTRAC_RS05885 and FTRAC_RS15995 and FTRAC_RS03780

198. 10-methyl-3-oxo-undecanoyl-ACP:NADP+ oxidoreductase (rxn05422_c0), EC 1.1.1.0
   NADPH + H+ + 10-methyl-3-oxo-undecanoyl-ACP ⇌ NADP + 10-methyl-3-hydroxy-undecanoyl-ACP  (cytosol)
   Genes: FTRAC_RS10740 and FTRAC_RS18170 and FTRAC_RS10825 and FTRAC_RS09295 and FTRAC_RS14150 and FTRAC_RS01690 and FTRAC_RS16595 and FTRAC_RS09435

199. acyl-CoA dehydrogenase (dodecanoyl-CoA) (rxn10013_c0)
   NADH + H+ + (2E)-Dodecenoyl-CoA → NAD + Lauroyl-CoA  (cytosol)
   Genes: FTRAC_RS08445 and FTRAC_RS12035

200. rxn04133 (rxn04133_c0)
   H2O + 5-Hydroxyisourate → CO2 + H+ + Allantoin  (cytosol)

201. Nitrogen:(NAD) oxidoreductase (N2O-forming) (rxn11937_c0), EC 1.7.99.6
   NADH + H+ + Nitrous oxide → H2O + NAD + N2  (cytosol)
   Genes: FTRAC_RS13545

202. Nomega,Nomega'-dimethyl-L-arginine dimethylamidohydrolase (rxn01819_c0), EC 3.5.3.18
   H2O + NG,NG-Dimethyl-L-arginine → Citrulline + (CH3)2NH  (cytosol)
   Genes: FTRAC_RS16210

203. stearoyl-lipoteichoic acid synthesis (n=24), linked, glucose substituted (rxn10300_c0), EC 2.4.1.52
   24 UDP-glucose + Stearoyllipoteichoic acid (n=24), linked, unsubstituted ⇌ 24 UDP + Stearoyllipoteichoic acid (n=24), linked, glucose substituted  (cytosol)
   Genes: FTRAC_RS02905

204. myristoyl-lipoteichoic acid synthesis (n=24), linked, N-acetylglucosamine substituted (rxn10308_c0), EC 2.7.8.-
   24 UDP-N-acetylglucosamine + Myristoyllipoteichoic acid (n=24), linked, unsubstituted ⇌ 24 UDP + Myristoyllipoteichoic acid (n=24), linked, N-acetyl-D-glucosamine  (cytosol)
   Genes: FTRAC_RS13270

205. protein-dithiol:NADP+ oxidoreductase (rxn06526_c0), EC 1.8.1.8
   NADP + Protein dithiol ⇌ NADPH + H+ + Protein disulfide  (cytosol)
   Genes: FTRAC_RS12505

206. trans-Octodec-2-enoyl-ACP:NAD+ oxidoreductase (A-specific) (rxn05464_c0), EC 1.3.1.0
   NADH + H+ + trans-Octodec-2-enoyl-ACP → NAD + Octodecanoyl-ACP  (cytosol)
   Genes: FTRAC_RS01595

207. 2-Methylpropanoyl-CoA:oxygen 2,3-oxidoreductase (rxn01923_c0), EC 1.3.99.2
   O2 + 2 Isobutyryl-CoA → 2 H2O + 2 Methacrylyl-CoA  (cytosol)
   Genes: FTRAC_RS05130 and FTRAC_RS10240

208. isotetradecanoyl-lipoteichoic acid synthesis (n=24), linked, N-acetylglucosamine substituted (rxn10312_c0), EC 2.7.8.-
   24 UDP-N-acetylglucosamine + Isotetradecanoyllipoteichoic acid (n=24), linked, unsubstituted ⇌ 24 UDP + Isotetradecanoyllipoteichoic acid (n=24), linked, N-acetyl-D-glucosamine  (cytosol)
   Genes: FTRAC_RS13270

209. rxn12008 (rxn12008_c0), EC 2.5.1.-
   Isopentenyldiphosphate + all-trans-Heptaprenyl diphosphate → PPi + H+ + Farnesylfarnesylgeraniol  (cytosol)

210. stearoyl-cardiolipin synthase (rxn10336_c0)
   2 Phosphatidylglycerol dioctadecanoyl → Glycerol + Stearoylcardiolipin (B. subtilis)  (cytosol)

211. alpha-D-Glucose-1-phosphate:alpha-D-glucose-1-phosphate 4-alpha-D-glucosyltransferase (dephosphorylating) (rxn00703_c0), EC 2.4.1.139
   2 Phosphate + Maltose → H2O + 2 Glucose-1-phosphate  (cytosol)

212. 2-octaprenyl-6-methoxyphenol hydroxylase (rxn12224_c0)
   O2 + 2-Octaprenyl-6-methoxyphenol → H2O + 2-Octaprenyl-6-methoxy-1,4-benzoquinone  (cytosol)

213. 2-octaprenylphenol hydroxylase (rxn12225_c0)
   O2 + 2 2-Octaprenylphenol → 2 2-Octaprenyl-6-hydroxyphenol  (cytosol)

214. 4-hydroxy-benzyl-alcohol dehydrogenase (rxn12239_c0)
   NAD + 4-Hydroxy-benzylalcohol → NADH + H+ + p-Hydroxybenzaldehyde  (cytosol)

215. peptide-methionine:thioredoxin-disulfide S-oxidoreductase (rxn07438_c0), EC 1.8.4.12
   H2O + trdox + Peptide-L-methionine ⇌ trdrd + Peptide-L-methionine (R)-S-oxide  (cytosol)
   Genes: FTRAC_RS00830 and FTRAC_RS03960

216. hydrogen peroxide reductase (thioredoxin) (rxn09296_c0), EC 1.11.1.-
   H2O2 + trdrd → 2 H2O + trdox  (cytosol)
   Genes: FTRAC_RS14795 and FTRAC_RS02840 and FTRAC_RS12715 and FTRAC_RS07395 and FTRAC_RS07695

217. 2-Acetolactate pyruvate-lyase (carboxylating) (rxn02185_c0), EC 2.2.1.6
   TPP + ALCTT ⇌ Pyruvate + 2-Hydroxyethyl-ThPP  (cytosol)
   Genes: FTRAC_RS08200 and FTRAC_RS08195

218. (S)-2-Aceto-2-hydroxybutanoate pyruvate-lyase (carboxylating) (rxn03194_c0), EC 2.2.1.6
   2-Oxobutyrate + 2-Hydroxyethyl-ThPP ⇌ TPP + 2-Aceto-2-hydroxybutanoate  (cytosol)
   Genes: FTRAC_RS08200 and FTRAC_RS08195

219. S-Adenosyl-L-methionine hydrolase (rxn00125_c0), EC 3.3.1.2
   H+ + 5-Methylthioadenosine + L-Homoserine → H2O + S-Adenosyl-L-methionine  (cytosol)

220. Spermidine synthase (rxn13085_c0)
   S-Adenosyl-L-methionine + Putrescine → CO2 + 5-Methylthioadenosine + Spermidine  (cytosol)